AGORA2 Salmonella enterica subsp enterica serovar Newport str CVM 35188: Lysine metabolism
Organism: Salmonella enterica subsp enterica serovar Newport str CVM 35188
22 reactions and 25 genes.

1. 2-oxodipate:lipoamide 2-oxidoreductase(decarboxylating and acceptor-succinylating)
   2-oxoadipate(2-) + CoA + NAD+ => CO2 + glutaryl-CoA(5-) + NADH  (cytosol)
   Genes: WP_000972955.1

2. Lysine biosynthesis AAA pathway 2/AcetylCoA to Lysine
   N2-Acetyl-L-aminoadipyl-delta-phosphate + NADPH => N2-Acetyl-L-aminoadipate semialdehyde + NADP+ + phosphate  (cytosol)
   Genes: SEEN188_RS44030 or WP_000799940.1 or WP_001289138.1

3. N2-(D-1-carboxylethyl)-L-lysine:NADP+ oxidoreductase (L-lysine-forming)
   H2O + Lysopine + NADP+ <=> H+ + L-lysine + NADPH + Pyruvate  (cytosol)
   Genes: SEEN188_RS39760 or WP_000412191.1

4. Lysine 2,3-aminomutase (EC 5.4.3.2)
   L-lysine <=> (3S)-3,6-Diaminohexanoate  (cytosol)
   Genes: SEEN188_RS26820

5. lysine decarboxylase, EC 4.1.1.18
   H+ + L-lysine => 1,5-Diaminopentane + CO2  (cytosol)
   Genes: (WP_001278580.1 or WP_000978690.1) or SEEN188_RS31030 or SEEN188_RS33230

6. Cadaverine aminotranferase
   1,5-Diaminopentane + 2-Oxoglutarate => L-glutamate + H2O + H+ + Piperideine  (cytosol)

7. 5-aminopentanoate:2-oxoglutarate aminotransferase, EC 2.6.1.48
   5-Aminopentanoate + 2-Oxoglutarate <=> L-glutamate + 5-Oxopentanoate  (cytosol)

8. succinyldiaminopimelate transaminase, EC 2.6.1.17
   2-Oxoglutarate + N-Succinyl-LL-2,6-diaminoheptanedioate <=> L-glutamate + N-Succinyl-2-L-amino-6-oxoheptanedioate  (cytosol)
   Genes: 789646.3.2999_8.peg

9. glutarate-semialdehyde:NAD+ oxidoreductase, EC 1.2.1.20
   H2O + NAD+ + 5-Oxopentanoate <=> Glutarate + 2 H+ + NADH  (cytosol)

10. glutaryl-CoA synthetase, EC 6.2.1.6
   ATP + CoA + Glutarate => ADP + glutaryl-CoA(5-) + phosphate  (cytosol)

11. Piperideine dehydrogenase, EC 1.5.1
   2 H2O + NAD+ + Piperideine => 5-Aminopentanoate + H+ + NADH  (cytosol)

12. Lysine racemase
   L-lysine <=> D-lysine  (cytosol)
   Genes: SEEN188_RS41855 or SEEN188_RS29015

13. D-2,6-Diaminohexanoic acid 5,6-aminomutase
   D-lysine <=> 2,5-Diaminohexanoate  (cytosol)
   Genes: WP_000045262.1

14. 4-hydroxy-tetrahydrodipicolinate synthase
   L-Aspartate 4-semialdehyde + Pyruvate <=> 4-hydroxy-tetrahydrodipicolinate + H2O + H+  (cytosol)
   Genes: 789646.3.3723.peg

15. 4-hydroxy-tetrahydrodipicolinate reductase
   4-hydroxy-tetrahydrodipicolinate + H+ + NADH <=> H2O + NAD+ + 2,3,4,5-Tetrahydrodipicolinate  (cytosol)
   Genes: 789646.3.1336.peg

16. tetrahydrodipicolinate succinylase, EC 2.3.1.117
   H2O + Succinyl-CoA + 2,3,4,5-Tetrahydrodipicolinate => CoA + N-Succinyl-2-L-amino-6-oxoheptanedioate  (cytosol)
   Genes: 789646.3.1979.peg

17. N-acetyl-L,L-diaminopimelate deacetylase, EC 3.5.1.47
   H2O + N6-Acetyl-LL-2,6-diaminoheptanedioate <=> LL-2,6-Diaminoheptanedioate + Acetate  (cytosol)
   Genes: 789646.3.1152_17.peg

18. diaminopimelate epimerase, EC 5.1.1.7
   LL-2,6-Diaminoheptanedioate <=> meso-2,6-Diaminoheptanedioate  (cytosol)
   Genes: SEEN188_RS29190 or WP_001160673.1

19. diaminopimelate decarboxylase, EC 4.1.1.20
   meso-2,6-Diaminoheptanedioate + H+ => CO2 + L-lysine  (cytosol)
   Genes: 789646.3.2054_21.peg or 789646.3.3852_21.peg

20. HMR 6975, EC 2.1.1.43
   S-Adenosyl-L-methionine + Peptidyl-L-lysine => Protein N6-Methyl-L-Lysine + S-Adenosyl-L-homocysteine  (cytosol)
   Genes: SEEN188_RS42410

21. S-Adenosyl-L-Methionine:Cytochrome-C-L-Lysine N6-Methyltransferase, EC 2.1.1.43
   Protein N6-Methyl-L-Lysine + S-Adenosyl-L-methionine => Protein N6,N6-dimethyl-L-lysine + S-Adenosyl-L-homocysteine  (cytosol)
   Genes: SEEN188_RS42410

22. succinyl-diaminopimelate desuccinylase, EC 3.5.1.18
   H2O + N-Succinyl-LL-2,6-diaminoheptanedioate => LL-2,6-Diaminoheptanedioate + Succinate  (cytosol)
   Genes: 789646.3.3729.peg